A KEGG organism pathway
Organism: Salmonella enterica subsp. enterica serovar Typhimurium SL1344 (Prokaryotes > Bacteria > Enterobacteria > Salmonella)
The steps and any description are KEGG's general ones. This genome's genes are matched to them by orthology.

## Reaction sequence 1
Step 1: L-Aspartate => 4-Phospho-L-aspartate. ATP + L-Aspartate <=> ADP + 4-Phospho-L-aspartate (R00480, EC 2.7.2.4). Catalysed by aspartate kinase: lysC (SL1344_4156); bifunctional aspartokinase / homoserine dehydrogenase 1: thrA (SL1344_0002); bifunctional aspartokinase / homoserine dehydrogenase 2: metL (SL1344_4050).
Step 2: 4-Phospho-L-aspartate => L-Aspartate 4-semialdehyde. L-Aspartate 4-semialdehyde + Orthophosphate + NADP+ <=> 4-Phospho-L-aspartate + NADPH + H+ (R02291, EC 1.2.1.11). Catalysed by aspartate-semialdehyde dehydrogenase: asd (SL1344_3506).
Step 3: L-Aspartate 4-semialdehyde => (2S,4S)-4-Hydroxy-2,3,4,5-tetrahydrodipicolinate. L-Aspartate 4-semialdehyde + Pyruvate <=> (2S,4S)-4-Hydroxy-2,3,4,5-tetrahydrodipicolinate + H2O (R10147, EC 4.3.3.7). Catalysed by 4-hydroxy-tetrahydrodipicolinate synthase: dapA (SL1344_2452).
Step 4: (2S,4S)-4-Hydroxy-2,3,4,5-tetrahydrodipicolinate => 2,3,4,5-Tetrahydrodipicolinate. 2,3,4,5-Tetrahydrodipicolinate + NAD+ + H2O <=> (2S,4S)-4-Hydroxy-2,3,4,5-tetrahydrodipicolinate + NADH + H+ (R04198, EC 1.17.1.8). Catalysed by 4-hydroxy-tetrahydrodipicolinate reductase: dapB (SL1344_0065). Alternatively: 2,3,4,5-Tetrahydrodipicolinate + NADP+ + H2O <=> (2S,4S)-4-Hydroxy-2,3,4,5-tetrahydrodipicolinate + NADPH + H+ (R04199, EC 1.17.1.8). Catalysed by 4-hydroxy-tetrahydrodipicolinate reductase: dapB.
Step 5: 2,3,4,5-Tetrahydrodipicolinate => N-Succinyl-2-L-amino-6-oxoheptanedioate. Succinyl-CoA + 2,3,4,5-Tetrahydrodipicolinate + H2O <=> CoA + N-Succinyl-2-L-amino-6-oxoheptanedioate (R04365, EC 2.3.1.117). Catalysed by 2,3,4,5-tetrahydropyridine-2,6-dicarboxylate N-succinyltransferase: dapD (SL1344_0214).
Step 6: N-Succinyl-2-L-amino-6-oxoheptanedioate <=> N-Succinyl-LL-2,6-diaminoheptanedioate. N-Succinyl-LL-2,6-diaminoheptanedioate + 2-Oxoglutarate <=> N-Succinyl-2-L-amino-6-oxoheptanedioate + L-Glutamate (R04475, EC 2.6.1.17). Catalysed by acetylornithine/N-succinyldiaminopimelate aminotransferase: argDb (SL1344_3435).
Step 7: N-Succinyl-LL-2,6-diaminoheptanedioate => LL-2,6-Diaminoheptanedioate. N-Succinyl-LL-2,6-diaminoheptanedioate + H2O <=> Succinate + LL-2,6-Diaminoheptanedioate (R02734, EC 3.5.1.18). Catalysed by succinyl-diaminopimelate desuccinylase: dapE (SL1344_2446).
Step 8: LL-2,6-Diaminoheptanedioate <=> meso-2,6-Diaminoheptanedioate (R02735, EC 5.1.1.7). Catalysed by diaminopimelate epimerase: dapF (SL1344_3901).
Step 9: meso-2,6-Diaminoheptanedioate => L-Lysine. meso-2,6-Diaminoheptanedioate <=> L-Lysine + CO2 (R00451, EC 4.1.1.20). Catalysed by diaminopimelate decarboxylase: lysA (SL1344_2991).

## Further reactions
meso-2,6-Diaminoheptanedioate => UDP-N-acetylmuramoyl-L-alanyl-gamma-D-glutamyl-meso-2,6-diaminopimelate. ATP + UDP-N-acetylmuramoyl-L-alanyl-D-glutamate + meso-2,6-Diaminoheptanedioate <=> ADP + Orthophosphate + UDP-N-acetylmuramoyl-L-alanyl-gamma-D-glutamyl-meso-2,6-diaminopimelate (R02788, EC 6.3.2.13). Catalysed by UDP-N-acetylmuramoyl-L-alanyl-D-glutamate--2,6-diaminopimelate ligase: murE (SL1344_0123).
UDP-N-acetylmuramoyl-L-alanyl-gamma-D-glutamyl-meso-2,6-diaminopimelate => UDP-N-acetylmuramoyl-L-alanyl-D-glutamyl-6-carboxy-L-lysyl-D-alanyl-D-alanine. ATP + UDP-N-acetylmuramoyl-L-alanyl-gamma-D-glutamyl-meso-2,6-diaminopimelate + D-Alanyl-D-alanine <=> ADP + Orthophosphate + UDP-N-acetylmuramoyl-L-alanyl-D-glutamyl-6-carboxy-L-lysyl-D-alanyl-D-alanine (R04617, EC 6.3.2.10). Catalysed by UDP-N-acetylmuramoyl-tripeptide--D-alanyl-D-alanine ligase: murF (SL1344_0124).
L-Homoserine <=> L-Aspartate 4-semialdehyde. L-Homoserine + NAD+ <=> L-Aspartate 4-semialdehyde + NADH + H+ (R01773, EC 1.1.1.3). Catalysed by bifunctional aspartokinase / homoserine dehydrogenase 1: thrA; bifunctional aspartokinase / homoserine dehydrogenase 2: metL.
L-Homoserine <=> L-Aspartate 4-semialdehyde. L-Homoserine + NADP+ <=> L-Aspartate 4-semialdehyde + NADPH + H+ (R01775, EC 1.1.1.3). Catalysed by bifunctional aspartokinase / homoserine dehydrogenase 1: thrA; bifunctional aspartokinase / homoserine dehydrogenase 2: metL.

The pathway described above: Lysine biosynthesis - Salmonella enterica subsp. enterica serovar Typhimurium SL1344
KEGG pathway sey00300
Class: Metabolism > Amino acid metabolism

## Modules complete in this genome
Lysine biosynthesis, succinyl-DAP pathway, aspartate => lysine (M00016)
